One subsystem of ccme_p (ZOROLOLO/Chroococcidiopsis_GEM), a genome-scale metabolic model of an organism or community that the file does not name: 21 reactions and 22 genes.

- ATP + L-Tyrosine + tRNA(Tyr) <=> PPi + H+ + AMP + L-Tyrosyl-tRNA(Tyr) in the cytosol. L-Tyrosine:tRNA(Tyr) ligase (AMP-forming) (EC 6.1.1.1), encoded by NZ_CP083761_1_1224.
- ATP + L-Alanine + tRNA(Ala) <=> PPi + H+ + AMP + L-Alanyl-tRNA in the cytosol. L-Alanine:tRNA(Ala) ligase (AMP-forming) (EC 6.1.1.7), encoded by NZ_CP083761_1_5528.
- ATP + L-Arginine + tRNA(Arg) <=> PPi + H+ + AMP + L-Arginyl-tRNA in the cytosol. L-Arginine:tRNA(Arg) ligase (AMP-forming) (EC 6.1.1.19), encoded by NZ_CP083761_1_783.
- ATP + L-Aspartate + tRNA(Asn) => PPi + H+ + AMP + Asp-tRNA(Asn) in the cytosol. L-Aspartate:tRNAAsn ligase (AMP-forming) (EC 6.1.1.23), encoded by NZ_CP083761_1_4121.
- ATP + L-Asparagine + tRNA(Asn) <=> PPi + H+ + AMP + Asn-tRNA(Asn) in the cytosol. L-Asparagine:tRNA(Asn) ligase (AMP-forming) (EC 6.1.1.22), encoded by NZ_CP083761_1_1285.
- ATP + L-Cysteine + tRNA(Cys) <=> PPi + H+ + AMP + L-Cysteinyl-tRNA(Cys) in the cytosol. L-Cysteine:tRNA(Cys) ligase (AMP-forming) (EC 6.1.1.16), encoded by NZ_CP083761_1_2971 or NZ_CP083762_1_742.
- ATP + L-Glutamine + tRNA(Gln) <=> PPi + H+ + AMP + Gln-tRNA(Gln) in the cytosol. L-Glutamine:tRNA(Gln) ligase (AMP-forming) (EC 6.1.1.18), no gene assigned.
- ATP + Glycine + tRNA(Gly) => PPi + H+ + AMP + Glycyl-tRNA(Gly) in the cytosol. Glycine:tRNA(Gly) ligase (AMP-forming) (EC 6.1.1.14), encoded by NZ_CP083761_1_3165 and NZ_CP083761_1_3762.
- ATP + L-Histidine + tRNA(His) <=> PPi + H+ + AMP + L-Histidyl-tRNA(His) in the cytosol. L-Histidine:tRNA(His) ligase (AMP-forming) (EC 6.1.1.21), encoded by NZ_CP083761_1_3973.
- ATP + L-Isoleucine + tRNA(Ile) => PPi + H+ + AMP + L-Isoleucyl-tRNA(Ile) in the cytosol. L-Isoleucine:tRNA(Ile) ligase (AMP-forming) (EC 6.1.1.5), encoded by NZ_CP083761_1_21 or NZ_CP083761_1_794.
- ATP + L-Leucine + tRNA(Leu) <=> PPi + H+ + AMP + L-Leucyl-tRNA in the cytosol. L-Leucine:tRNA(Leu) ligase (AMP-forming) (EC 6.1.1.4), encoded by NZ_CP083761_1_1943.
- ATP + L-Methionine + tRNA(Met) <=> PPi + H+ + AMP + L-Methionyl-tRNA in the cytosol. L-Methionine:tRNAMet ligase (AMP-forming) (EC 6.1.1.10), encoded by NZ_CP083761_1_5180.
- ATP + L-Phenylalanine + tRNA(Phe) <=> PPi + H+ + AMP + L-Phenylalanyl-tRNA(Phe) in the cytosol. L-Phenylalanine:tRNA(Ala) ligase (AMP-forming) (EC 6.1.1.20), encoded by NZ_CP083761_1_3624 and NZ_CP083761_1_5038.
- ATP + L-Proline + tRNA(Pro) <=> PPi + 2 H+ + AMP + L-Prolyl-tRNA(Pro) in the cytosol. L-Proline:tRNA(Pro) ligase (AMP-forming) (EC 6.1.1.15), encoded by NZ_CP083761_1_905.
- ATP + L-Serine + tRNA(Ser) <=> PPi + 2 H+ + AMP + L-Seryl-tRNA(Ser) in the cytosol. L-Serine:tRNA(Ser) ligase (AMP-forming) (EC 6.1.1.11), encoded by NZ_CP083761_1_3281.
- ATP + L-Threonine + tRNA(Thr) <=> PPi + 2 H+ + AMP + L-Threonyl-tRNA(Thr) in the cytosol. L-Threonine:tRNA(Thr) ligase (AMP-forming) (EC 6.1.1.3), encoded by NZ_CP083761_1_1900.
- ATP + L-Tryptophan + tRNA(Trp) => PPi + H+ + AMP + L-Tryptophanyl-tRNA(Trp) in the cytosol. L-Tryptophan -tRNA(Trp) ligase (AMP-forming) (EC 6.1.1.2), encoded by NZ_CP083761_1_2831.
- ATP + L-Valine + tRNA(Val) <=> PPi + H+ + AMP + L-Valyl-tRNA(Val) in the cytosol. L-Valine:tRNAVal ligase (AMP-forming) (EC 6.1.1.9), encoded by NZ_CP083761_1_21 or NZ_CP083761_1_794.
- ATP + L-Aspartate + tRNA(Asp) <=> PPi + H+ + AMP + L-Aspartyl-tRNA(Asp) in the cytosol. L-Aspartate:tRNA(Asp) ligase (AMP-forming) (EC 6.1.1.23), encoded by NZ_CP083761_1_4121.
- ATP + L-Glutamate + tRNA-Glu => PPi + H+ + AMP + L-Glutamyl-tRNA-Glu in the cytosol. L-Glutamate:tRNA(Glu) ligase (AMP-forming) (EC 6.1.1.17), encoded by NZ_CP083761_1_5310.
- ATP + L-Lysine + tRNA(Lys) <=> PPi + H+ + AMP + L-Lysine-tRNA (Lys) in the cytosol. Lysyl-tRNA synthetase (EC 6.1.1.6), encoded by NZ_CP083761_1_3224.

Subsystem: tRNA charging